Cardiolipin Biosynthesis CL(i-12:0/i-21:0/i-14:0/i-19:0) (SMP0054128, PW055036)

Organism: Homo sapiens
Category: Disease

Summary:
Cardiolipin (CL) is an important component of the inner mitochondrial membrane where it constitutes about 20% of the total lipid composition. It is essential for the optimal function of numerous enzymes that are involved in mitochondrial energy metabolism. (Wikipedia) Cardiolipin biosynthesis occurs mainly in the mitochondria, but there also exists an alternative synthesis route for CDP-diacylglycerol that takes place in the endoplasmic reticulum. This second route may supplement this pathway. All membrane-localized enzymes are coloured dark green in the image. First, dihydroxyacetone phosphate (or glycerone phosphate) from glycolysis is used by the cytosolic enzyme glycerol-3-phosphate dehydrogenase [NAD(+)] to synthesize sn-glycerol 3-phosphate. Second, the mitochondrial outer membrane enzyme glycerol-3-phosphate acyltransferase esterifies an acyl-group to the sn-1 position of sn-glycerol 3-phosphate to form 1-acyl-sn-glycerol 3-phosphate (lysophosphatidic acid or LPA). Third, the enzyme 1-acyl-sn-glycerol-3-phosphate acyltransferase converts LPA into phosphatidic acid (PA or 1,2-diacyl-sn-glycerol 3-phosphate) by esterifying an acyl-group to the sn-2 position of the glycerol backbone. PA is then transferred to the inner mitochondrial membrane to continue cardiolipin synthesis. Fourth, magnesium-dependent phosphatidate cytidylyltransferase catalyzes the conversion of PA into CDP-diacylglycerol. Fifth, CDP-diacylglycerol--glycerol-3-phosphate 3-phosphatidyltransferase synthesizes phosphatidylglycerophosphate (PGP). Sixth, phosphatidylglycerophosphatase and protein-tyrosine phosphatase dephosphorylates PGP to form phosphatidylglycerol (PG). Last, cardiolipin synthase catalyzes the synthesis of cardiolipin by transferring a phosphatidyl group from a second CDP-diacylglycerol to PG. It requires a divalent metal cation cofactor. Newly synthesized cardiolipins undergo remodeling, a process carried out by the enzyme tafazzin. A mutated tafazzin gene disrupts this post-synthetic remodeling and causes Barth syndrome (BTHS), an X-linked human disease (PMID: 16973164). BTHS patients seem to lack acyl specificity and consequently, many potential cardiolipin species can exist (PMID: 16226238).

Reactions:
1. NADH + Dihydroxyacetone phosphate + Hydrogen Ion => NAD + Glycerol 3-phosphate; enzyme: Glycerol-3-phosphate dehydrogenase [NAD(+)], cytoplasmic (GPD1)
2. Isododecanoyl-CoA + Glycerol 3-phosphate => Coenzyme A + LPA(i-12:0/0:0); enzyme: Glycerol-3-phosphate acyltransferase 1, mitochondrial (GPAM)
3. LPA(i-12:0/0:0) + Isoheneicosanoyl-CoA => Coenzyme A + PA(i-12:0/i-21:0); enzyme: 1-acyl-sn-glycerol-3-phosphate acyltransferase epsilon (AGPAT5)
4. Cytidine triphosphate + PA(i-12:0/i-21:0) => CDP-DG(i-12:0/i-21:0) + Pyrophosphate; enzyme: Phosphatidate cytidylyltransferase 2 (CDS2); EC 2.7.7.41
5. CDP-DG(i-12:0/i-21:0) + Glycerol 3-phosphate => Cytidine monophosphate + PGP(i-12:0/i-21:0); enzyme: CDP-diacylglycerol--glycerol-3-phosphate 3-phosphatidyltransferase, mitochondrial (PGS1); EC 2.7.8.5
6. Water + PGP(i-12:0/i-21:0) => Phosphate + PG(i-12:0/i-21:0); enzyme: Phosphatidylglycerophosphatase and protein-tyrosine phosphatase 1 (PTPMT1)
7. CDP-DG(i-14:0/i-19:0) + PG(i-12:0/i-21:0) => Cytidine monophosphate + CL(i-12:0/i-21:0/i-14:0/i-19:0); enzyme: Cardiolipin synthase (CRLS1)

Linked pathways:
Glycolysis via Dihydroxyacetone phosphate

Proteins:
Phosphatidate cytidylyltransferase 2 (CDS2, O95674); Cardiolipin synthase (CRLS1, Q9UJA2); CDP-diacylglycerol--glycerol-3-phosphate 3-phosphatidyltransferase, mitochondrial (PGS1, Q32NB8); Glycerol-3-phosphate acyltransferase 1, mitochondrial (GPAM, Q9HCL2); Glycerol-3-phosphate dehydrogenase [NAD(+)], cytoplasmic (GPD1, P21695); Phosphatidylglycerophosphatase and protein-tyrosine phosphatase 1 (PTPMT1, Q8WUK0); 1-acyl-sn-glycerol-3-phosphate acyltransferase epsilon (AGPAT5, Q9NUQ2)

Metabolites:
CDP-DG(i-12:0/i-21:0); CDP-DG(i-14:0/i-19:0); CL(i-12:0/i-21:0/i-14:0/i-19:0); Coenzyme A; Cytidine monophosphate; Cytidine triphosphate; Dihydroxyacetone phosphate; Glycerol 3-phosphate; Hydrogen Ion; Isododecanoyl-CoA; Isoheneicosanoyl-CoA; LPA(i-12:0/0:0); NAD; NADH; PA(i-12:0/i-21:0); PG(i-12:0/i-21:0); PGP(i-12:0/i-21:0); Phosphate; Pyrophosphate; Water

References:
PMID 16678169, PMID 21173190, PMID 22409430, PMID 18238778, PMID 16460752, PMID 24549054, PMID 7772607, PMID 14702039, PMID 17974005